One subsystem of model_lipids_cyano_yo (joanag05/GSM_network_reconstruction_of_Synechocystis), a genome-scale metabolic model of an organism or community that the file does not name: 16 reactions.

1. 1-(9Z,12Z-octadecadienoyl)-sn-glycero-3-phosphate + Palmitoyl-CoA => 1-(9Z,12Z-octadecadienoyl)-2-hexadecanoyl-sn-glycero-3-phosphate + CoA, EC 2.3.1.51
   1-(9Z,12Z-octadecadienoyl)-sn-glycero-3-phosphate + Palmitoyl-CoA → 1-(9Z,12Z-octadecadienoyl)-2-hexadecanoyl-sn-glycero-3-phosphate + CoA  (cytoplasmic)

2. myo-Inositol + CDP-1,2-di-(9Z,12Z,15Z-octadecatrienoyl)-sn-glycerol => 1,2-di-(9Z,12Z,15Z-octadecatrienoyl)-sn-glycero-3-phospho-1D-myo-inositol + CMP + H+, EC 2.7.8.11
   myo-Inositol + CDP-1,2-di-(9Z,12Z,15Z-octadecatrienoyl)-sn-glycerol → 1,2-di-(9Z,12Z,15Z-octadecatrienoyl)-sn-glycero-3-phospho-1D-myo-inositol + CMP + H+  (cytoplasmic)

3. CDP-1-(9Z,12Z,15Z-octadecatrienoyl)-2-(9Z-octadecenoyl)-sn-glycerol + myo-Inositol => 1-(9Z,12Z,15Z-octadecatrienoyl)-2-(9Z-octadecenoyl)-sn-glycero-3-phospho-1D-myo-inositol + CMP + H+, EC 2.7.8.11
   CDP-1-(9Z,12Z,15Z-octadecatrienoyl)-2-(9Z-octadecenoyl)-sn-glycerol + myo-Inositol → 1-(9Z,12Z,15Z-octadecatrienoyl)-2-(9Z-octadecenoyl)-sn-glycero-3-phospho-1D-myo-inositol + CMP + H+  (cytoplasmic)

4. Palmitoleoyl-CoA + 1-(9Z-octadecenoyl)-sn-glycero-3-phosphate  => CoA + 1-(9Z-octadecenoyl)-2-(9Z-hexadecenoyl)-sn-glycero-3-phosphate, EC 2.3.1.51
   Palmitoleoyl-CoA + 1-(9Z-octadecenoyl)-sn-glycero-3-phosphate → 1-(9Z-octadecenoyl)-2-(9Z-hexadecenoyl)-sn-glycero-3-phosphate + CoA  (cytoplasmic)

5. myo-Inositol + CDP-1-(9Z-octadecenoyl)-2-tetradecanoyl-sn-glycerol => 1-(9Z-octadecenoyl)-2-tetradecanoyl-sn-glycero-3-phospho-1D-myo-inositol + CMP + H+, EC 2.7.8.11
   CDP-1-(9Z-octadecenoyl)-2-tetradecanoyl-sn-glycerol + myo-Inositol → CMP + H+ + 1-(9Z-octadecenoyl)-2-tetradecanoyl-sn-glycero-3-phospho-1D-myo-inositol  (cytoplasmic)

6. myo-Inositol + CDP-1-(9Z,12Z-octadecadienoyl)-2-(9Z-octadecenoyl)-sn-glycerol => 1-(9Z,12Z-octadecadienoyl)-2-(9Z-octadecenoyl)-sn-glycero-3-phospho-1D-myo-inositol + CMP + H+, EC 2.7.8.11
   CDP-1-(9Z,12Z-octadecadienoyl)-2-(9Z-octadecenoyl)-sn-glycerol + myo-Inositol → 1-(9Z,12Z-octadecadienoyl)-2-(9Z-octadecenoyl)-sn-glycero-3-phospho-1D-myo-inositol + CMP + H+  (cytoplasmic)

7. myo-Inositol + CDP-1,2-di-(9Z,12Z-octadecadienoyl)-sn-glycerol => 1,2-di-(9Z,12Z-octadecadienoyl)-sn-glycero-3-phospho-1D-myo-inositol + CMP + H+, EC 2.7.8.11
   CDP-1,2-di-(9Z,12Z-octadecadienoyl)-sn-glycerol + myo-Inositol → CMP + H+ + 1,2-di-(9Z,12Z-octadecadienoyl)-sn-glycero-3-phospho-1D-myo-inositol  (cytoplasmic)

8. 1,2-di-(9Z,12Z-octadecadienoyl)-sn-glycero-3-phospho-1D-myo-inositol + Oxygen + 2 H+ + Ferrocytochrome b5 => 2 H2O + 1-(9Z,12Z-octadecadienoyl)-2-(6Z,9Z,12Z-octadecatrienoyl)-sn-glycero-3-phospho-1D-myo-inositol + Ferricytochrome b5, EC 1.14.19.47
   Oxygen + 2 H+ + 1,2-di-(9Z,12Z-octadecadienoyl)-sn-glycero-3-phospho-1D-myo-inositol + Ferrocytochrome b5 → 1-(9Z,12Z-octadecadienoyl)-2-(6Z,9Z,12Z-octadecatrienoyl)-sn-glycero-3-phospho-1D-myo-inositol + 2 H2O + Ferricytochrome b5  (cytoplasmic)

9. Oxygen + 1-(9Z,12Z-octadecadienoyl)-2-(6Z,9Z,12Z-octadecatrienoyl)-sn-glycero-3-phospho-1D-myo-inositol + 2 H+ + Ferrocytochrome b5 => 2 H2O + 1,2-di-(6Z,9Z,12Z-octadecatrienoyl)-sn-glycero-3-phospho-1D-myo-inositol + Ferricytochrome b5, EC 1.14.19.47
   1-(9Z,12Z-octadecadienoyl)-2-(6Z,9Z,12Z-octadecatrienoyl)-sn-glycero-3-phospho-1D-myo-inositol + Oxygen + 2 H+ + Ferrocytochrome b5 → 2 H2O + 1,2-di-(6Z,9Z,12Z-octadecatrienoyl)-sn-glycero-3-phospho-1D-myo-inositol + Ferricytochrome b5  (cytoplasmic)

10. 1,2-di-(9Z,12Z-octadecadienoyl)-sn-glycero-3-phospho-1D-myo-inositol + Oxygen + 2 H+ + Ferrocytochrome b5 => 1-(9Z,12Z,15Z-octadecatrienoyl)-2-(9Z,12Z-octadecadienoyl)-sn-glycero-3-phospho-1D-myo-inositol + 2 H2O + Ferricytochrome b5, EC 1.14.19.36
   Oxygen + 2 H+ + 1,2-di-(9Z,12Z-octadecadienoyl)-sn-glycero-3-phospho-1D-myo-inositol + Ferrocytochrome b5 → 1-(9Z,12Z,15Z-octadecatrienoyl)-2-(9Z,12Z-octadecadienoyl)-sn-glycero-3-phospho-1D-myo-inositol + 2 H2O + Ferricytochrome b5  (cytoplasmic)

11. CDP-1-(9Z,12Z-octadecadienoyl)-2-(9Z,12Z,15Z-octadecatrienoyl)-sn-glycerol + myo-Inositol => 1-(9Z,12Z-octadecadienoyl)-2-(9Z,12Z,15Z-octadecatrienoyl)-sn-glycero-3-phospho-1D-myo-inositol + CMP + H+, EC 2.7.8.11
   CDP-1-(9Z,12Z-octadecadienoyl)-2-(9Z,12Z,15Z-octadecatrienoyl)-sn-glycerol + myo-Inositol → 1-(9Z,12Z-octadecadienoyl)-2-(9Z,12Z,15Z-octadecatrienoyl)-sn-glycero-3-phospho-1D-myo-inositol + CMP + H+  (cytoplasmic)

12. CDP-1-(9Z-octadecenoyl)-2-(9Z-hexadecenoyl)-sn-glycerol + myo-Inositol => 1-(9Z-octadecenoyl)-2-(9Z-hexadecenoyl)-sn-glycero-3-phospho-1D-myo-inositol + CMP + H+, EC 2.7.8.11
   CDP-1-(9Z-octadecenoyl)-2-(9Z-hexadecenoyl)-sn-glycerol + myo-Inositol → 1-(9Z-octadecenoyl)-2-(9Z-hexadecenoyl)-sn-glycero-3-phospho-1D-myo-inositol + CMP + H+  (cytoplasmic)

13. CDP-1,2-dihexadecanoyl-sn-glycerol + myo-Inositol => 1,2-dihexadecanoyl-sn-glycero-3-phospho-1D-myo-inositol + CMP + H+, EC 2.7.8.11
   CDP-1,2-dihexadecanoyl-sn-glycerol + myo-Inositol → 1,2-dihexadecanoyl-sn-glycero-3-phospho-1D-myo-inositol + CMP + H+  (cytoplasmic)

14. Oxygen + 2 H+ + 2 Ferrocytochrome b5 + 1-(9Z-octadecenoyl)-2-hexadecanoyl-sn-glycero-3-phosphate => 1-(9Z,12Z-octadecadienoyl)-2-hexadecanoyl-sn-glycero-3-phosphate + 2 H2O + 2 Ferricytochrome b5, EC 1.14.19.22
   Oxygen + 2 H+ + 1-(9Z-octadecenoyl)-2-hexadecanoyl-sn-glycero-3-phosphate + 2 Ferrocytochrome b5 → 2 H2O + 1-(9Z,12Z-octadecadienoyl)-2-hexadecanoyl-sn-glycero-3-phosphate + 2 Ferricytochrome b5  (cytoplasmic)

15. myo-Inositol + CDP-1,2-dioctadecanoyl-sn-glycerol => 1,2-dioctadecanoyl-sn-glycero-3-phospho-1D-myo-inositol + CMP + H+, EC 2.7.8.11
   CDP-1,2-dioctadecanoyl-sn-glycerol + myo-Inositol → 1,2-dioctadecanoyl-sn-glycero-3-phospho-1D-myo-inositol + CMP + H+  (cytoplasmic)

16. myo-Inositol + CDP-1-(9Z,12Z,15Z-octadecatrienoyl)-2-(9Z,12Z-octadecadienoyl)-sn-glycerol => 1-(9Z,12Z,15Z-octadecatrienoyl)-2-(9Z,12Z-octadecadienoyl)-sn-glycero-3-phospho-1D-myo-inositol + CMP + H+, EC 2.7.8.11
   CDP-1-(9Z,12Z,15Z-octadecatrienoyl)-2-(9Z,12Z-octadecadienoyl)-sn-glycerol + myo-Inositol → 1-(9Z,12Z,15Z-octadecatrienoyl)-2-(9Z,12Z-octadecadienoyl)-sn-glycero-3-phospho-1D-myo-inositol + CMP + H+  (cytoplasmic)

Subsystem: BOIMMG (PI)